Terpenoid backbone biosynthesis - Ehrlichia ruminantium Welgevonden (South Africa)
KEGG pathway eru00900
Organism: Ehrlichia ruminantium Welgevonden (South Africa) (Prokaryotes > Bacteria > Alphaproteobacteria > Ehrlichia)
Derived from the reference map by orthology, which does not show that the pathway is active here.
Class: Metabolism > Metabolism of terpenoids and polyketides

[C5 isoprenoid biosynthesis, non-mevalonate pathway (module M00096, partly present)]
(1) D-Glyceraldehyde 3-phosphate + Pyruvate <=> 1-Deoxy-D-xylulose 5-phosphate. Reaction R05636. No gene is listed for this step.
(2) 1-Deoxy-D-xylulose 5-phosphate => 2-C-Methyl-D-erythritol 4-phosphate. 2-C-Methyl-D-erythritol 4-phosphate + NADP+ <=> 1-Deoxy-D-xylulose 5-phosphate + NADPH + H+ (R05688, EC 1.1.1.267). Catalysed by 1-deoxy-D-xylulose-5-phosphate reductoisomerase: dxr (Erum4750).
(3) 2-C-Methyl-D-erythritol 4-phosphate => 4-(Cytidine 5'-diphospho)-2-C-methyl-D-erythritol. 2-C-Methyl-D-erythritol 4-phosphate + CTP <=> 4-(Cytidine 5'-diphospho)-2-C-methyl-D-erythritol + Diphosphate (R05633, EC 2.7.7.60). Catalysed by 2-C-methyl-D-erythritol 4-phosphate cytidylyltransferase: probable_ispD (Erum1030).
(4) 4-(Cytidine 5'-diphospho)-2-C-methyl-D-erythritol => 2-Phospho-4-(cytidine 5'-diphospho)-2-C-methyl-D-erythritol. 4-(Cytidine 5'-diphospho)-2-C-methyl-D-erythritol + ATP <=> 2-Phospho-4-(cytidine 5'-diphospho)-2-C-methyl-D-erythritol + ADP (R05634, EC 2.7.1.148). Catalysed by 4-diphosphocytidyl-2-C-methyl-D-erythritol kinase: probable_ispE (Erum3340).
(5) 2-Phospho-4-(cytidine 5'-diphospho)-2-C-methyl-D-erythritol => 2-C-Methyl-D-erythritol 2,4-cyclodiphosphate. 2-Phospho-4-(cytidine 5'-diphospho)-2-C-methyl-D-erythritol <=> 2-C-Methyl-D-erythritol 2,4-cyclodiphosphate + CMP (R05637, EC 4.6.1.12). Catalysed by 2-C-methyl-D-erythritol 2,4-cyclodiphosphate synthase: ispF (Erum1020).
(6) 2-C-Methyl-D-erythritol 2,4-cyclodiphosphate => 1-Hydroxy-2-methyl-2-butenyl 4-diphosphate. 2-C-Methyl-D-erythritol 2,4-cyclodiphosphate + 2 Reduced ferredoxin <=> 1-Hydroxy-2-methyl-2-butenyl 4-diphosphate + H2O + 2 Oxidized ferredoxin (R08689, EC 1.17.7.1). Catalysed by (E)-4-hydroxy-3-methylbut-2-enyl-diphosphate synthase: probable_ispG (Erum4730). Alternatively: 1-Hydroxy-2-methyl-2-butenyl 4-diphosphate + H2O + Oxidized flavodoxin <=> 2-C-Methyl-D-erythritol 2,4-cyclodiphosphate + Reduced flavodoxin (R10859, EC 1.17.7.3). Catalysed by (E)-4-hydroxy-3-methylbut-2-enyl-diphosphate synthase: probable_ispG.
(7) 1-Hydroxy-2-methyl-2-butenyl 4-diphosphate => Isopentenyl diphosphate. 1-Hydroxy-2-methyl-2-butenyl 4-diphosphate + 2 Reduced ferredoxin + 2 H+ <=> Isopentenyl diphosphate + 2 Oxidized ferredoxin + H2O (R05884, EC 1.17.7.4). Catalysed by 4-hydroxy-3-methylbut-2-en-1-yl diphosphate reductase: ispH (Erum5180).
(8) Isopentenyl diphosphate <=> Dimethylallyl diphosphate. Reaction R01123. No gene is listed for this step.

[C10-C20 isoprenoid biosynthesis, bacteria (module M00364, partly present)]
(1) Dimethylallyl diphosphate + Isopentenyl diphosphate => Geranyl diphosphate. Dimethylallyl diphosphate + Isopentenyl diphosphate <=> Diphosphate + Geranyl diphosphate (R01658, EC 2.5.1.1). Catalysed by farnesyl diphosphate synthase: probable_ispA (Erum5660).
(2) Geranyl diphosphate + Isopentenyl diphosphate => trans,trans-Farnesyl diphosphate. Geranyl diphosphate + Isopentenyl diphosphate <=> Diphosphate + trans,trans-Farnesyl diphosphate (R02003, EC 2.5.1.10). Catalysed by farnesyl diphosphate synthase: probable_ispA.
(3) trans,trans-Farnesyl diphosphate + Isopentenyl diphosphate => Geranylgeranyl diphosphate. Reaction R02061. No gene is listed for this step.

[Further reactions]
1-Hydroxy-2-methyl-2-butenyl 4-diphosphate => Dimethylallyl diphosphate. Dimethylallyl diphosphate + 2 Oxidized ferredoxin + H2O <=> 1-Hydroxy-2-methyl-2-butenyl 4-diphosphate + 2 Reduced ferredoxin + 2 H+ (R08210, EC 1.17.7.4). Catalysed by 4-hydroxy-3-methylbut-2-en-1-yl diphosphate reductase: ispH.
trans,trans-Farnesyl diphosphate => all-trans-Octaprenyl diphosphate. trans,trans-Farnesyl diphosphate + 5 Isopentenyl diphosphate <=> all-trans-Octaprenyl diphosphate + 5 Diphosphate (R09248, EC 2.5.1.90). Catalysed by octaprenyl-diphosphate synthase: ispB (Erum0600).
